One subsystem of SRR9219980.asm1 (Gibbons-Lab/2021_microbiome_course_data), a genome-scale metabolic model of an organism or community that the file does not name: 23 reactions and 37 genes.
The model file names no subsystems; reactions are grouped by the subsystem or pathway that their identifiers have in BiGG, VMH, KEGG or MetaCyc, so a group may be only a fragment of its pathway.

- H2O + Indole 3 acetaldehyde + NADP+ => 2 H+ + Indole 3 acetate + NADPH in the cytosol. Aldehyde dehydrogenase  indole 3 acetaldehyde  NADP (EC 1.2.1.5), encoded by k141_137_41 or k141_33_98.
- H2O + 2 Phenylacetamide => Ammonium + Phenylacetic acid in the cytosol. Amidase (EC 3.5.1.11, 3.5.1.4), encoded by k141_258_85.
- D-Erythrose 4-phosphate + H2O + Phosphoenolpyruvate => 2-Dehydro-3-deoxy-D-arabino-heptonate 7-phosphate + Phosphate in the cytosol. 3-deoxy-D-arabino-heptulosonate 7-phosphate synthetase (EC 2.5.1.54), encoded by k141_148_41 or k141_215_56 or k141_215_64.
- 2-Dehydro-3-deoxy-D-arabino-heptonate 7-phosphate => 3-Dehydroquinate + Phosphate in the cytosol. 3-dehydroquinate synthase (EC 4.2.3.4), encoded by k141_215_57.
- 3-Dehydroquinate => 3-Dehydroshikimate + H2O in the cytosol. 3-dehydroquinate dehydratase, irreversible (EC 4.2.1.10), encoded by k141_215_57 or k141_215_63 or k141_246_26.
- 3-Dehydroshikimate + H+ + NADPH <=> NADP+ + Shikimate in the cytosol. Shikimate dehydrogenase (EC 1.1.1.25, 1.1.1.282), encoded by k141_215_57 or k141_215_61.
- ATP + Shikimate => ADP + H+ + Shikimate 5-phosphate in the cytosol. Shikimate kinase (EC 2.7.1.71), encoded by k141_215_57 or k141_215_62.
- Phosphoenolpyruvate + Shikimate 5-phosphate <=> 5-O-(1-Carboxyvinyl)-3-phosphoshikimate + Phosphate in the cytosol. 3-phosphoshikimate 1-carboxyvinyltransferase (EC 2.5.1.19), encoded by k141_215_57 or k141_215_58 or k141_215_65.
- 5-O-(1-Carboxyvinyl)-3-phosphoshikimate => Chorismate + Phosphate in the cytosol. Chorismate synthase (EC 4.2.3.5), encoded by k141_215_59.
- Chorismate + L-Glutamine => Anthranilate + L-Glutamate + H+ + Pyruvate in the cytosol. Anthranilate synthase (EC 4.1.3.27), encoded by k141_177_96 or k141_40_166 or k141_40_168 or (k141_177_96 and k141_40_166) or (k141_31_6 and k141_40_166) or (k141_40_166 and k141_40_167) or (k141_40_166 and k141_40_168).
- Anthranilate + 5-Phospho-alpha-D-ribose 1-diphosphate => Diphosphate + N-(5-Phospho-D-ribosyl)anthranilate in the cytosol. Anthranilate phosphoribosyltransferase (EC 2.4.2.18), encoded by k141_40_166 or k141_40_168.
- N-(5-Phospho-D-ribosyl)anthranilate => 1-(2-Carboxyphenylamino)-1-deoxy-D-ribulose 5-phosphate in the cytosol. Phosphoribosylanthranilate isomerase (irreversible) (EC 5.3.1.24), encoded by k141_172_93 or k141_40_169 or k141_40_170.
- 1-(2-Carboxyphenylamino)-1-deoxy-D-ribulose 5-phosphate + H+ => C'-(3-Indolyl)-glycerol 3-phosphate + CO2 + H2O in the cytosol. Indole-3-glycerol-phosphate synthase (EC 4.1.1.48), encoded by k141_40_167 or k141_40_169.
- C'-(3-Indolyl)-glycerol 3-phosphate + L-Serine => Glyceraldehyde 3-phosphate + H2O + L-Tryptophan in the cytosol. Tryptophan synthase (indoleglycerol phosphate) (EC 4.2.1.20), encoded by k141_40_171 or k141_40_172 or (k141_258_102 and k141_40_172) or (k141_40_171 and k141_40_172) or (k141_258_102 and k141_40_171 and k141_40_172).
- C'-(3-Indolyl)-glycerol 3-phosphate => Glyceraldehyde 3-phosphate + Indole in the cytosol. Tryptophan synthase (indoleglycerol phosphate) (EC 4.1.2.8, 4.2.1.20), encoded by k141_40_171 or k141_40_172 or (k141_40_171 and k141_40_172).
- Indole + L-Serine => H2O + L-Tryptophan in the cytosol. Tryptophan synthase (indole) (EC 4.2.1.122, 4.2.1.20), encoded by k141_258_102 or k141_40_171 or (k141_40_171 and k141_40_172).
- 2-Oxoglutarate + L-Phenylalanine <=> L-Glutamate + Phenylpyruvate in the cytosol. Phenylalanine transaminase (EC 2.6.1.1, 2.6.1.5, 2.6.1.57, 2.6.1.9), encoded by k141_172_41 or k141_172_90 or k141_172_92 or k141_175_105 or k141_194_5 or k141_241_25 or k141_241_36 or k141_46_49 or k141_60_23 or (k141_172_41 and k141_172_90).
- 2-Oxoglutarate + L-Tyrosine <=> 3-(4-Hydroxyphenyl)pyruvate + L-Glutamate in the cytosol. Tyrosine transaminase (EC 2.6.1.1, 2.6.1.5, 2.6.1.57, 2.6.1.9), encoded by k141_172_41 or k141_172_90 or k141_172_92 or k141_175_105 or k141_194_5 or k141_241_25 or k141_241_36 or k141_46_49 or k141_60_23 or (k141_172_41 and k141_172_90).
- 3-(4-Hydroxyphenyl)pyruvate + L-Glutamate => 2-Oxoglutarate + L-Tyrosine in the cytosol. Tyrosine transaminase  irreversible (EC 2.6.1.1, 2.6.1.5, 2.6.1.57, 2.6.1.9), encoded by k141_241_36 or k141_46_49 or k141_60_23.
- Chorismate => Prephenate in the cytosol. Chorismate mutase (EC 5.4.99.5), encoded by k141_172_68 or k141_215_56 or k141_215_60 or k141_215_64.
- NAD+ + Prephenate => 3-(4-Hydroxyphenyl)pyruvate + CO2 + NADH in the cytosol. Prephenate dehydrogenase (EC 1.3.1.12), encoded by k141_158_22 or k141_215_65.
- NADP+ + Prephenate => 3-(4-Hydroxyphenyl)pyruvate + CO2 + NADPH in the cytosol. Prephenate dehydrogenase  NADP (EC 1.3.1.13), encoded by k141_215_65.
- H+ + Prephenate => CO2 + H2O + Phenylpyruvate in the cytosol. Prephenate dehydratase (EC 4.2.1.51, 4.2.1.91), encoded by k141_215_60.

Genes: k141_137_41, k141_33_98, k141_258_85, k141_40_166, k141_40_168, k141_177_96, k141_31_6, k141_40_167, k141_172_68, k141_215_56, k141_215_60, k141_215_64, k141_215_59, k141_148_41, k141_215_57, k141_215_63, k141_246_26, k141_40_169, k141_172_41, k141_172_90, k141_172_92, k141_175_105, k141_194_5, k141_241_25, k141_241_36, k141_46_49, k141_60_23, k141_158_22, k141_215_65, k141_172_93, k141_40_170, k141_215_58, k141_215_61, k141_215_62, k141_40_171, k141_40_172, k141_258_102

Subsystem: Tyrosine, Tryptophan, and Phenylalanine Metabolism